Cardiolipin Biosynthesis CL(a-13:0/14:0/23:0/a-25:0) (SMP0230682)

Organism: Homo sapiens
Category: Metabolite Pathway / Metabolic

Description:
Cardiolipin (CL) is an important component of the inner mitochondrial membrane where it constitutes about 20% of the total lipid composition. It is essential for the optimal function of numerous enzymes that are involved in mitochondrial energy metabolism (Wikipedia). Cardiolipin biosynthesis occurs mainly in the mitochondria, but there also exists an alternative synthesis route for CDP-diacylglycerol that takes place in the endoplasmic reticulum. This second route may supplement this pathway. All membrane-localized enzymes are coloured dark green in the image. First, dihydroxyacetone phosphate (or glycerone phosphate) from glycolysis is used by the cytosolic enzyme glycerol-3-phosphate dehydrogenase [NAD(+)] to synthesize sn-glycerol 3-phosphate. Second, the mitochondrial outer membrane enzyme glycerol-3-phosphate acyltransferase esterifies an acyl-group to the sn-1 position of sn-glycerol 3-phosphate to form 1-acyl-sn-glycerol 3-phosphate (lysophosphatidic acid or LPA). Third, the enzyme 1-acyl-sn-glycerol-3-phosphate acyltransferase converts LPA into phosphatidic acid (PA or 1,2-diacyl-sn-glycerol 3-phosphate) by esterifying an acyl-group to the sn-2 position of the glycerol backbone. PA is then transferred to the inner mitochondrial membrane to continue cardiolipin synthesis. Fourth, magnesium-dependent phosphatidate cytidylyltransferase catalyzes the conversion of PA into CDP-diacylglycerol. Fifth, CDP-diacylglycerol--glycerol-3-phosphate 3-phosphatidyltransferase synthesizes phosphatidylglycerophosphate (PGP). Sixth, phosphatidylglycerophosphatase and protein-tyrosine phosphatase dephosphorylates PGP to form phosphatidylglycerol (PG). Last, cardiolipin synthase catalyzes the synthesis of cardiolipin by transferring a phosphatidyl group from a second CDP-diacylglycerol to PG. It requires a divalent metal cation cofactor.

Reactions among these elements:
1. Dihydroxyacetone phosphate + NADH => Glycerol 3-phosphate + NAD; catalyst: Glycerol-3-phosphate dehydrogenase [NAD(+)], cytoplasmic (GPD1)
2. Anteisotridecanoyl-CoA + Glycerol 3-phosphate => Coenzyme A + LysoPA(a-13:0/0:0); catalyst: Glycerol-3-phosphate acyltransferase (GPAM)

Proteins:
Glycerol-3-phosphate dehydrogenase [NAD(+)], cytoplasmic (GPD1, P21695); 1-Acyl-sn-glycerol-3-phosphate acyltransferase epsilon (AGPAT5, Q9NUQ2); Phosphatidate cytidylyltransferase 2 (CDS2, O95674); CDP-diacylglycerol--glycerol-3-phosphate 3-phosphatidyltransferase, mitochondrial (PGS1, Q32NB8); Phosphatidylglycerophosphatase and protein-tyrosine phosphatase 1 (PTPMT1, Q8WUK0); Cardiolipin synthase (CRLS1, Q9UJA2); Glycerol-3-phosphate acyltransferase

Genes in the diagram:
GPAM

Metabolites:
Anteisotridecanoyl-CoA; Coenzyme A; Cytidine monophosphate; Cytidine triphosphate; Dihydroxyacetone phosphate; Glycerol 3-phosphate; Hydrogen Ion; LysoPA(a-13:0/0:0); NAD; NADH; PG(16:0/16:0); Phosphate; Pyrophosphate; Tetradecanoyl-CoA ; Water

References:
PMID 16678169, PMID 21173190, PMID 22409430, PMID 18238778, PMID 24549054, PMID 7772607, PMID 14702039, PMID 17974005